Organism: Bos taurus
Category: Metabolite Pathway / Metabolic
Propagated by homology from SMP0025775

Summary
A triglyceride (TG, triacylglycerol, TAG, or triacylglyceride) is an ester derived from glycerol and three fatty acids. Triglycerides are the main constituents of body fat in humans and other animals, as well as vegetable fat. They are also present in the blood to enable the bidirectional transference of adipose fat and blood glucose from the liver, and are a major component of human skin oils. (Wikipedia) De novo biosynthesis of triglycerides is also known as the phosphatidic acid pathway, and it is mainly associated with the liver and adipose tissue. All membrane-localized enzymes are coloured dark green in the image. First, dihydroxyacetone phosphate (or glycerone phosphate) from glycolysis is used by the cytosolic enzyme glycerol-3-phosphate dehydrogenase [NAD(+)] to synthesize sn-glycerol 3-phosphate. Second, the mitochondrial outer membrane enzyme glycerol-3-phosphate acyltransferase esterifies an acyl-group to the sn-1 position of sn-glycerol 3-phosphate to form 1-acyl-sn-glycerol 3-phosphate (lysophosphatidic acid or LPA). The next three steps are localized to the endoplasmic reticulum membrane. The enzyme 1-acyl-sn-glycerol-3-phosphate acyltransferase converts LPA into phosphatidic acid (1,2-diacyl-sn-glycerol 3-phosphate) by esterifying an acyl-group to the sn-2 position of the glycerol backbone. Next, magnesium-dependent phosphatidate phosphatase catalyzes the conversion of phosphatidic acid into diacylglycerol. Last, the enzyme diacylglycerol O-acyltransferase synthesizes triacylglycerol from diacylglycerol and a fatty acyl-CoA.

Reactions among these elements
1. Dihydroxyacetone phosphate + NADH => Glycerol 3-phosphate + NAD; catalysed by Glycerol-3-phosphate dehydrogenase [NAD(+)], cytoplasmic (GPD1)
2. Stearidonoyl-CoA + Glycerol 3-phosphate => Coenzyme A + LysoPA(18:4(6Z,9Z,12Z,15Z)/0:0); catalysed by Glycerol-3-phosphate acyltransferase (GNPAT)
3. LysoPA(18:4(6Z,9Z,12Z,15Z)/0:0) + Pentadecanoyl-CoA => Coenzyme A + PA(18:4(6Z,9Z,12Z,15Z)/15:0); catalysed by 1-Acyl-sn-glycerol-3-phosphate acyltransferase
4. PA(18:4(6Z,9Z,12Z,15Z)/15:0) + Water => DG(18:4(6Z,9Z,12Z,15Z)/15:0/0:0) + Phosphate; catalysed by Phosphatidate phosphatase
5. DG(18:4(6Z,9Z,12Z,15Z)/15:0/0:0) + Eicosapentaenoyl-CoA => TG(18:4(6Z,9Z,12Z,15Z)/15:0/20:5(5Z,8Z,11Z,14Z,17Z)) + Coenzyme A; catalysed by Diacylglycerol O-acyltransferase

Proteins
Glycerol-3-phosphate dehydrogenase [NAD(+)], cytoplasmic (GPD1, Q5EA88)

Metabolites
Coenzyme A; DG(18:4(6Z,9Z,12Z,15Z)/15:0/0:0); Dihydroxyacetone phosphate; Eicosapentaenoyl-CoA; Glycerol 3-phosphate; Hydrogen Ion; LysoPA(18:4(6Z,9Z,12Z,15Z)/0:0); NAD; NADH; PA(18:4(6Z,9Z,12Z,15Z)/15:0); Pentadecanoyl-CoA; Phosphate; Stearidonoyl-CoA; TG(18:4(6Z,9Z,12Z,15Z)/15:0/20:5(5Z,8Z,11Z,14Z,17Z)); Water

References
PMID 16305752, PMID 16276094, PMID 11860120, PMID 19393038, PMID 11827942, PMID 12077321

Pathway: De Novo Triacylglycerol Biosynthesis TG(18:4(6Z,9Z,12Z,15Z)/15:0/20:5(5Z,8Z,11Z,14Z,17Z)) (SMP0157954)